Oxidative phosphorylation - Sporosarcina sp. Te-1
KEGG pathway spoo00190
Organism: Sporosarcina sp. Te-1 (Prokaryotes > Bacteria > Bacilli > Sporosarcina)
The steps and any description are KEGG's general ones. This genome's genes are matched to them by orthology.
Class: Metabolism > Energy metabolism

Reactions:
* Succinate + Quinone => Fumarate + Hydroquinone. Quinone + Succinate <=> Hydroquinone + Fumarate (R02164, EC 1.3.5.1). Catalysed by succinate dehydrogenase flavoprotein subunit: sdhA (J3U78_01165); succinate dehydrogenase iron-sulfur subunit: sdhB (J3U78_01170); succinate dehydrogenase cytochrome b subunit: J3U78_01160.

Other genes on the map:
* J3U78_07970: NAD(P)/FAD-dependent oxidoreductase [K03885; EC 1.6.5.9]
* J3U78_14015: FAD-dependent oxidoreductase [K03885; EC 1.6.5.9]
* J3U78_04925: ubiquinol-cytochrome c reductase iron-sulfur subunit [K03886; EC 7.1.1.8]
* J3U78_04920: cytochrome b6 [K03887; EC 7.1.1.8]
* J3U78_04915: c-type cytochrome [K03888; EC 7.1.1.8]
* J3U78_06415: heme o synthase [K02257; EC 2.5.1.141]
* J3U78_07180: heme o synthase [K02257; EC 2.5.1.141]
* J3U78_06395: cytochrome C oxidase subunit IV family protein [K02277; EC 7.1.1.9]
* J3U78_06400: cytochrome (ubi)quinol oxidase subunit III [K02276; EC 7.1.1.9]
* J3U78_06405: cbb3-type cytochrome c oxidase subunit I [K02274; EC 7.1.1.9]
* J3U78_20760: b(o/a)3-type cytochrome-c oxidase subunit 1 [K02274; EC 7.1.1.9]
* coxB (J3U78_06410): cytochrome c oxidase subunit II [K02275; EC 7.1.1.9]
* J3U78_20765: cytochrome c oxidase subunit II [K02275; EC 7.1.1.9]
* J3U78_06420: heme A synthase [K02259; EC 1.17.99.9]
* qoxD (J3U78_03395): cytochrome aa3 quinol oxidase subunit IV [K02829; EC 7.1.1.5]
* qoxC (J3U78_03400): cytochrome aa3 quinol oxidase subunit III [K02828; EC 7.1.1.5]
* qoxB (J3U78_03405): cytochrome aa3 quinol oxidase subunit I [K02827; EC 7.1.1.5]
* qoxA (J3U78_03410): cytochrome aa3 quinol oxidase subunit II [K02826; EC 7.1.1.5]
* J3U78_09930: cytochrome ubiquinol oxidase subunit I [K00425; EC 7.1.1.7]
* J3U78_09925: cytochrome d ubiquinol oxidase subunit II [K00426; EC 7.1.1.7]
* J3U78_18750: F0F1 ATP synthase subunit alpha [K02111; EC 7.1.2.2, 7.2.2.1]
* J3U78_11135: hypothetical protein [K02112; EC 7.1.2.2, 7.2.2.1]
* atpD (J3U78_18760): F0F1 ATP synthase subunit beta [K02112; EC 7.1.2.2, 7.2.2.1]
* J3U78_18755: F0F1 ATP synthase subunit gamma [K02115]
* J3U78_18745: F0F1 ATP synthase subunit delta [K02113]
* J3U78_18765: F0F1 ATP synthase subunit epsilon [K02114]
* atpB (J3U78_18730): F0F1 ATP synthase subunit A [K02108]
* atpF (J3U78_18740): F0F1 ATP synthase subunit B [K02109]
* atpE (J3U78_18735): F0F1 ATP synthase subunit C [K02110]
* J3U78_12275: manganese-dependent inorganic pyrophosphatase [K15986; EC 3.6.1.1]
* ppaX (J3U78_08685): pyrophosphatase PpaX [K06019; EC 3.6.1.1]

Modules complete in this genome:
* Cytochrome bc1 complex respiratory unit (M00151)
* Cytochrome c oxidase, prokaryotes (M00155)
* Cytochrome aa3-600 menaquinol oxidase (M00416)
* F-type ATPase, prokaryotes and chloroplasts (M00157)
